A KEGG organism pathway
Organism: Corallococcus macrosporus DSM 14697 (Prokaryotes > Bacteria > Myxococcota > Corallococcus)
Projected from a reference pathway through KEGG orthologs, so not all of it need apply to this organism.

[Reactions]
L-Selenocysteine => L-Alanine + Hydrogen selenide. L-Selenocysteine + Reduced acceptor <=> Hydrogen selenide + L-Alanine + Acceptor (R03599, EC 4.4.1.16). Catalysed by cysteine desulfurase / selenocysteine lyase: MYMAC_001190.
Hydrogen selenide => Selenophosphoric acid. ATP + Hydrogen selenide + H2O <=> AMP + Selenophosphoric acid + Orthophosphate (R03595, EC 2.7.9.3). Catalysed by selenide, water dikinase: MYMAC_002057.
L-Seryl-tRNA(Sec) + Selenophosphoric acid => L-Selenocysteinyl-tRNA(Sec). L-Seryl-tRNA(Sec) + Selenophosphoric acid <=> L-Selenocysteinyl-tRNA(Sec) + Orthophosphate (R08219, EC 2.9.1.1). Catalysed by L-seryl-tRNA(Ser) seleniumtransferase: MYMAC_003301.
Selenate => Adenylyl selenate. ATP + Selenate <=> Diphosphate + Adenylyl selenate (R04929, EC 2.7.7.4). Catalysed by sulfate adenylyltransferase subunit 1: MYMAC_002303; sulfate adenylyltransferase subunit 2: MYMAC_002304.
Se-Methyl-L-selenocysteine => Methaneselenol. Se-Methyl-L-selenocysteine + H2O <=> Pyruvate + Ammonia + Methaneselenol (R09366, EC 4.4.1.1). Catalysed by cystathionine gamma-lyase: MYMAC_002090.
L-Selenocysteine => L-Selenocystathionine. O-Phosphorylhomoserine + L-Selenocysteine <=> L-Selenocystathionine + Orthophosphate (R04944, EC 2.5.1.48). Catalysed by cystathionine gamma-synthase: MYMAC_002011, MYMAC_000992.
L-Selenocystathionine => Selenohomocysteine. L-Selenocystathionine + H2O <=> Selenohomocysteine + Ammonia + Pyruvate (R04941, EC 4.4.1.13). Catalysed by cysteine-S-conjugate beta-lyase: MYMAC_000991.
Selenohomocysteine => L-Selenomethionine. Selenohomocysteine + 5-Methyltetrahydropteroyltri-L-glutamate <=> L-Selenomethionine + Tetrahydropteroyltri-L-glutamate (R09365, EC 2.1.1.13). Catalysed by 5-methyltetrahydrofolate--homocysteine methyltransferase: MYMAC_002025.
L-Selenomethionine => Methaneselenol. L-Selenomethionine + H2O <=> Methaneselenol + Ammonia + 2-Oxobutanoate (R04770, EC 4.4.1.1). Catalysed by cystathionine gamma-lyase: MYMAC_002090.
L-Selenomethionine => Selenomethionyl-tRNA(Met). ATP + L-Selenomethionine + tRNA(Met) <=> AMP + Diphosphate + Selenomethionyl-tRNA(Met) (R04773, EC 6.1.1.10). Catalysed by methionyl-tRNA synthetase: MYMAC_002768.
L-Selenocysteine => L-Selenocystathionine. O-Succinyl-L-homoserine + L-Selenocysteine <=> L-Selenocystathionine + Succinate (R04946, EC 2.5.1.48). Catalysed by cystathionine gamma-synthase: MYMAC_002011, MYMAC_000992.
Selenite => Hydrogen selenide. Hydrogen selenide + 3 NADP+ + 3 H2O <=> Selenite + 3 NADPH + 5 H+ (R03596, EC 1.8.1.9). Catalysed by thioredoxin reductase (NADPH): MYMAC_002010.
Methylselenic acid => Methaneselenol. 2 NADPH + 2 H+ + Methylselenic acid <=> 2 NADP+ + 2 H2O + Methaneselenol (R09372, EC 1.8.1.9). Catalysed by thioredoxin reductase (NADPH): MYMAC_002010.

The pathway described above: Selenocompound metabolism - Corallococcus macrosporus DSM 14697
KEGG pathway mmas00450
Class: Metabolism > Metabolism of other amino acids
